Nucleotide salvage pathway in Brevibacterium massiliense 5401308
Subsystem of AGORA 1.03 Brevibacterium massiliense 5401308, a genome-scale metabolic model of Brevibacterium massiliense 5401308. It holds 4 reactions and 4 genes.

reaction | equation | compartment | EC | gene rule | PMID
Adenine Phosphoribosyltransferase | Adenine + 5-Phospho-alpha-D-ribose 1-diphosphate → AMP + Diphosphate | cytosol | 2.4.2.7, 2.4.2.8 | g.25151.CDS.1868 | -
Guanine Phosphoribosyltransferase | Guanine + 5-Phospho-alpha-D-ribose 1-diphosphate → GMP + Diphosphate | cytosol | 2.4.2.22, 2.4.2.7, 2.4.2.8 | g.25151.CDS.114 | -
Hypoxanthine Phosphoribosyltransferase (Hypoxanthine) | Hypoxanthine + 5-Phospho-alpha-D-ribose 1-diphosphate → IMP + Diphosphate | cytosol | 2.4.2.8 | g.25151.CDS.114 | -
uracil phosphoribosyltransferase | 5-Phospho-alpha-D-ribose 1-diphosphate + uracil → Diphosphate + UMP | cytosol | 2.4.2.9 | g.25151.CDS.1057 and (g.25151.CDS.762 or g.25151.CDS.1057) | -